One subsystem of Path2Models BMID000000141777, a genome-scale metabolic model of Rhizobium sp. (strain NGR234): 39 reactions and 57 genes.
The model assigns no subsystems; reactions are grouped by the KEGG pathway of their KEGG reaction, so a group may be only a fragment of its pathway. Arrows are two-way because the pipeline did not curate directions.

- H2O + L-cystathionine dizwitterion ⇌ homocysteine zwitterion + L-serine in the intracellular. L-serine hydro-lyase (adding homocysteine; L-cystathionine-forming) (EC 4.2.1.22), encoded by NGR_a00730 or NGR_b03540 or MetaCyc_GBYN_6124_MONOMER or MetaCyc_GBYN_4050_MONOMER or MetaCyc_GBYN_3669_MONOMER.
- O-succinyl-L-homoserinate(1-) + hydrogen sulfide ⇌ homocysteine zwitterion + succinate(2-) in the intracellular. O4-succinyl-L-homoserine:hydrogen sulfide S-(3-amino-3-carboxypropyl)transferase (EC 2.5.1.-, 2.5.1.48, 4.2.99.9), encoded by NGR_c01560 or MetaCyc_GBYN_156_MONOMER.
- L-methionine zwitterion + (6S)-5,6,7,8-tetrahydrofolate ⇌ homocysteine zwitterion + 5-methyltetrahydrofolate(2-) in the intracellular. 5-Methyltetrahydrofolate:L-homocysteine S-methyltransferase (EC 2.1.1.13, 2.1.1.14), encoded by NGR_c18290 or NGR_c18460 or NGR_c30540 or MetaCyc_GBYN_4042_MONOMER or MetaCyc_GBYN_1824_MONOMER or MetaCyc_GBYN_3042_MONOMER.
- H2O + L-cystathionine dizwitterion ⇌ homocysteine zwitterion + NH4(+) + pyruvate in the intracellular. L-cystathionine L-homocysteine-lyase (deaminating; pyruvate-forming) (EC 4.4.1.8), encoded by NGR_c13180 or MetaCyc_GBYN_1316_MONOMER.
- S-adenosyl-L-homocysteine + H2O ⇌ homocysteine zwitterion + adenosine in the intracellular. S-Adenosyl-L-homocysteine hydrolase (EC 3.3.1.1), encoded by NGR_c33880 or MetaCyc_GBYN_3372_MONOMER.
- O-acetyl-L-homoserine zwitterion + hydrogen sulfide ⇌ homocysteine zwitterion + acetate in the intracellular. O-acetyl-L-homoserine:hydrogen sulfide S-(3-amino-3-carboxypropyl)transferase (EC 2.5.1.49, 4.2.99.10, 4.2.99.8), encoded by NGR_c10280 or MetaCyc_GBYN_1026_MONOMER or MetaCyc_GBYN_1824_MONOMER.
- acetate + L-cysteine zwitterion ⇌ O-acetyl-L-serine zwitterion + hydrogen sulfide in the intracellular. O3-acetyl-L-serine:hydrogen-sulfide 2-amino-2-carboxyethyltransferase (EC 2.5.1.47, 2.5.1.49, 2.5.1.65, 4.2.99.8), encoded by NGR_c14980 or NGR_c36850 or MetaCyc_GBYN_6124_MONOMER or MetaCyc_GBYN_4050_MONOMER or MetaCyc_GBYN_3669_MONOMER or MetaCyc_GBYN_1495_MONOMER.
- CoA + O-acetyl-L-serine zwitterion ⇌ acetyl-CoA(4-) + L-serine in the intracellular. acetyl-CoA:L-serine O-acetyltransferase (EC 2.3.1.30), encoded by NGR_c13220 or MetaCyc_GBYN_1320_MONOMER.
- CoA + O-acetyl-L-homoserine zwitterion ⇌ acetyl-CoA(4-) + L-homoserine zwitterion in the intracellular. Acetyl-CoA:L-homoserine O-acetyltransferase (EC 2.3.1.31), no gene assigned.
- H(+) + NADH(2-) + L-aspartate 4-semialdehyde ⇌ L-homoserine zwitterion + NAD(+) in the intracellular. L-Homoserine:NAD+ oxidoreductase (EC 1.1.1.3), encoded by NGR_b07030 or NGR_c14020.
- H(+) + L-aspartate 4-semialdehyde + NADPH ⇌ L-homoserine zwitterion + NADP(+) in the intracellular. L-homoserine:NADP+ oxidoreductase (EC 1.1.1.3), encoded by NGR_b07030 or NGR_c14020 or MetaCyc_GBYN_5633_MONOMER or MetaCyc_GBYN_1399_MONOMER or MetaCyc_GBYN_4397_MONOMER.
- CoA + O-succinyl-L-homoserinate(1-) ⇌ L-homoserine zwitterion + succinyl-CoA(5-) in the intracellular. Succinyl-CoA:L-homoserine O-succinyltransferase (EC 2.3.1.46), encoded by NGR_c31610.
- H(+) + 4-phosphonato-L-aspartic acid(2-) + NADPH ⇌ L-aspartate 4-semialdehyde + NADP(+) + phosphate in the intracellular. L-Aspartate-4-semialdehyde:NADP+ oxidoreductase (phosphorylating) (EC 1.2.1.11), encoded by NGR_c33220 or MetaCyc_GBYN_3306_MONOMER.
- 2-aminoacrylic acid + H2O ⇌ L-serine in the intracellular. L-Serine hydro-lyase (EC 4.3.1.17), encoded by NGR_c12440.
- H(+) + S-sulfo-L-cysteine + acetate ⇌ trioxidosulfanidosulfate(1-) + O-acetyl-L-serine zwitterion in the intracellular. O3-Acetyl-L-serine acetate-lyase (adding hydrogen sulfide) (EC 2.5.1.47, 2.5.1.48), encoded by MetaCyc_GBYN_6124_MONOMER or MetaCyc_GBYN_4050_MONOMER or MetaCyc_GBYN_3669_MONOMER or MetaCyc_GBYN_1495_MONOMER.
- pyruvate + trioxidosulfanidosulfate(1-) ⇌ 3-mercaptopyruvate + HSO(3)(-) in the intracellular. 3-Mercaptopyruvate:cyanide sulfurtransferase (EC 2.8.1.2), encoded by NGR_c14960.
- 2-oxoglutarate + L-cysteine zwitterion ⇌ 3-mercaptopyruvate + glutamate(1-) in the intracellular. L-cysteine:2-oxoglutarate aminotransferase (EC 2.6.1.1), encoded by NGR_b01730 or NGR_c22760 or NGR_c32960 or NGR_c34380.
- 2-oxoglutarate + L-cysteine zwitterion ⇌ 3-mercaptopyruvate + L-glutamate in the intracellular. L-Cysteine:2-oxoglutarate aminotransferase (EC 2.6.1.1, 2.6.1.3), encoded by NGR_b01730 or NGR_c22760 or NGR_c32960 or NGR_c34380.
- 4-methylthio-2-oxobutanoate + L-glutamate ⇌ 2-oxoglutarate + L-methionine zwitterion in the intracellular. R07396 (EC 2.6.1.2, 2.6.1.42, 2.6.1.5, 2.6.1.57, 2.6.1.6, 2.6.1.73), encoded by NGR_c36470.
- 2-oxoglutarate + L-cysteate(1-) ⇌ 3-sulfonatopyruvate(2-) + L-glutamate in the intracellular. L-cysteate:2-oxoglutarate aminotransferase (EC 2.6.1.1), encoded by NGR_b01730 or NGR_c22760 or NGR_c32960 or NGR_c34380 or MetaCyc_GBYN_3871_MONOMER or MetaCyc_GBYN_186_MONOMER or MetaCyc_GBYN_197_MONOMER or MetaCyc_GBYN_1109_MONOMER or MetaCyc_GBYN_2269_MONOMER or MetaCyc_GBYN_3280_MONOMER or MetaCyc_GBYN_3422_MONOMER or MetaCyc_GBYN_4004_MONOMER.
- 2-oxoglutarate + 3-sulfino-L-alanine ⇌ 3-sulfinyl-pyruvate + L-glutamate in the intracellular. 3-sulfino-L-alanine:2-oxoglutarate aminotransferase (EC 2.6.1.-, 2.6.1.1), encoded by NGR_b01730 or NGR_c22760 or NGR_c32960 or NGR_c34380.
- H2O + ATP + L-methionine zwitterion ⇌ diphosphate(3-) + S-adenosyl-L-methionine + phosphate in the intracellular. ATP:L-methionine S-adenosyltransferase (EC 2.5.1.6), encoded by NGR_c00480 or MetaCyc_GBYN_48_MONOMER.
- H(+) + S-adenosyl-L-homocysteine + L-methionine zwitterion ⇌ homocysteine zwitterion + S-adenosyl-L-methionine in the intracellular. S-Adenosyl-L-methionine:L-homocysteine S-methyltransferase (EC 2.1.1.-, 2.1.1.10), encoded by NGR_c18290 or NGR_c18460 or NGR_c30540.
- H(+) + thioredoxin + trioxidosulfanidosulfate(1-) + O-acetyl-L-homoserine zwitterion ⇌ homocysteine zwitterion + thioredoxin disulfide + acetate + HSO(3)(-) in the intracellular. O-acetyl-L-homoserine acetate-lyase (L-homocysteine forming) (EC 2.5.1.49), encoded by NGR_c10280.
- homocysteine zwitterion + betaine ⇌ N,N-dimethylglycine zwitterion + L-methionine zwitterion in the intracellular. Trimethylaminoacetate:L-homosysteine S-methyltransferase (EC 2.1.1.5), encoded by NGR_c18290 or NGR_c18460 or NGR_c30540.
- H2O + L-methionine zwitterion ⇌ NH4(+) + 2-oxobutanoate + methanethiol in the intracellular. L-methionine methanethiol-lyase (deaminating;2-oxobutanoate-forming) (EC 4.4.1.11), encoded by NGR_b03470 or NGR_c21870 or MetaCyc_GBYN_2181_MONOMER.
- H2O + L-cystathionine dizwitterion ⇌ NH4(+) + 2-oxobutanoate + L-cysteine zwitterion in the intracellular. L-cystathionine cysteine-lyase (deaminating; 2-oxobutanoate-forming) (EC 4.4.1.1), encoded by MetaCyc_GBYN_3669_MONOMER.
- H(+) + H2O + O-succinyl-L-homoserinate(1-) ⇌ 2 H(+) + NH4(+) + 2-oxobutanoate + succinate(2-) in the intracellular. O-Succinyl-L-homoserine succinate-lyase (deaminating; 2-oxobutanoate-forming) (EC 2.5.1.48, 4.2.99.9), encoded by MetaCyc_GBYN_4043_MONOMER.
- H2O + L-cystine zwitterion ⇌ NH4(+) + pyruvate + 3-disulfanyl-L-alanine zwitterion in the intracellular. L-Cystine L-Cysteine-lyase (deaminating) (EC 4.4.1.1, 4.4.1.8), encoded by NGR_c13180.
- H2O + L-cysteine zwitterion ⇌ H(+) + NH4(+) + pyruvate + hydrogen sulfide in the intracellular. L-Cysteine hydrogen-sulfide-lyase (deaminating; pyruvate-forming) (EC 4.1.99.1, 4.4.1.1, 4.4.1.8), encoded by NGR_c13180.
- H2O + dioxygen + L-methionine zwitterion ⇌ NH4(+) + hydrogen peroxide + 4-methylthio-2-oxobutanoate in the intracellular. L-Methionine:oxygen oxidoreductase (deaminating) (EC 1.4.3.2), encoded by NGR_c36470.
- H(+) + succinate(2-) + L-cystathionine dizwitterion ⇌ L-cysteine zwitterion + O-succinyl-L-homoserinate(1-) in the intracellular. O-Succinyl-L-homoserine succinate-lyase (adding cysteine) (EC 2.5.1.48, 4.2.99.9), encoded by MetaCyc_GBYN_4043_MONOMER.
- homocysteine zwitterion + 5-methyltetrahydropteroyltri-L-glutamate(4-) ⇌ tetrahydropteroyltri-L-glutamate(4-) + L-methionine zwitterion in the intracellular. 5-Methyltetrahydropteroyltri-L-glutamate:L-homocysteine S-methyltransferase (EC 2.1.1.14), encoded by NGR_c18290 or NGR_c18460 or NGR_c30540 or MetaCyc_GBYN_4042_MONOMER or MetaCyc_GBYN_1824_MONOMER.
- homocysteine zwitterion + (S)-4,5-dihydroxypentane-2,3-dione ⇌ S-(5-deoxy-D-ribos-5-yl)-L-homocysteine zwitterion in the intracellular. S-(5-deoxy-D-ribos-5-yl)-L-homocysteine homocysteine-lyase [(4S)-4,5-dihydroxypentan-2,3-dione-forming] (EC 4.4.1.21), no gene assigned.
- adenine + S-(5-deoxy-D-ribos-5-yl)-L-homocysteine zwitterion ⇌ S-adenosyl-L-homocysteine + H2O in the intracellular. S-Adenosyl-L-homocysteine homocysteinylribohydrolase (EC 3.2.2.9), encoded by NGR_c36530 or MetaCyc_GBYN_3637_MONOMER.
- ATP + L-aspartate(1-) ⇌ 4-phosphonato-L-aspartic acid(2-) + ADP in the intracellular. ATP:L-aspartate 4-phosphotransferase (EC 2.7.2.4), encoded by NGR_c26590 or MetaCyc_GBYN_2651_MONOMER.
- adenine + 5-S-methyl-5-thio-alpha-D-ribofuranose ⇌ 5'-S-methyl-5'-thioadenosine + H2O in the intracellular. Methylthioadenosine methylthioribohydrolase (EC 3.2.2.16, 3.2.2.9), encoded by NGR_c36530 or MetaCyc_GBYN_3637_MONOMER.
- adenine + S-methyl-5-thio-alpha-D-ribose 1-phosphate(2-) ⇌ 5'-S-methyl-5'-thioadenosine + phosphate in the intracellular. S-methyl-5'-thioadenosine:phosphate S-methyl-5-thio-alpha-D-ribosyl-transferase (EC 2.4.2.28), encoded by MetaCyc_GBYN_3637_MONOMER.
- S-methyl-5-thio-alpha-D-ribose 1-phosphate(2-) ⇌ S-methyl-5-thio-D-ribulose 1-phosphate(2-) in the intracellular. 5-Methylthio-5-deoxy-D-ribose-1-phosphate ketol-isomerase (EC 5.3.1.23), no gene assigned.

Genes: NGR_a00730, NGR_b03540, MetaCyc_GBYN_6124_MONOMER, MetaCyc_GBYN_4050_MONOMER, MetaCyc_GBYN_3669_MONOMER, NGR_c26590, MetaCyc_GBYN_2651_MONOMER, NGR_c33220, MetaCyc_GBYN_3306_MONOMER, NGR_b07030, NGR_c14020, MetaCyc_GBYN_5633_MONOMER, MetaCyc_GBYN_1399_MONOMER, MetaCyc_GBYN_4397_MONOMER, NGR_c01560, MetaCyc_GBYN_156_MONOMER, NGR_c36470, NGR_c36530, MetaCyc_GBYN_3637_MONOMER, NGR_c18290, NGR_c18460, NGR_c30540, MetaCyc_GBYN_4042_MONOMER, MetaCyc_GBYN_1824_MONOMER, MetaCyc_GBYN_3042_MONOMER, NGR_c13180, MetaCyc_GBYN_1316_MONOMER, NGR_c00480, MetaCyc_GBYN_48_MONOMER, NGR_c33880, MetaCyc_GBYN_3372_MONOMER, NGR_b03470, NGR_c21870, MetaCyc_GBYN_2181_MONOMER, NGR_c14980, NGR_c36850, MetaCyc_GBYN_1495_MONOMER, NGR_c13220, MetaCyc_GBYN_1320_MONOMER, NGR_c12440, NGR_b01730, NGR_c22760, NGR_c32960, NGR_c34380, MetaCyc_GBYN_3871_MONOMER, MetaCyc_GBYN_186_MONOMER, MetaCyc_GBYN_197_MONOMER, MetaCyc_GBYN_1109_MONOMER, MetaCyc_GBYN_2269_MONOMER, MetaCyc_GBYN_3280_MONOMER, MetaCyc_GBYN_3422_MONOMER, MetaCyc_GBYN_4004_MONOMER, NGR_c14960, NGR_c31610, NGR_c10280, MetaCyc_GBYN_1026_MONOMER, MetaCyc_GBYN_4043_MONOMER

Subsystem: Cysteine and methionine metabolism